Citrate cycle (TCA cycle) - Chlamydia trachomatis A/HAR-13
KEGG pathway cta00020
Organism: Chlamydia trachomatis A/HAR-13 (Prokaryotes > Bacteria > Chlamydiota > Chlamydia)
The steps and any description are KEGG's general ones. This genome's genes are matched to them by orthology.
Class: Metabolism > Carbohydrate metabolism

## Citrate cycle, second carbon oxidation, 2-oxoglutarate => oxaloacetate (module M00011, complete in this genome)
Step 1: 2-Oxoglutarate + Enzyme N6-(lipoyl)lysine => [Dihydrolipoyllysine-residue succinyltransferase] S-succinyldihydrolipoyllysine. 2-Oxoglutarate + Thiamin diphosphate <=> 3-Carboxy-1-hydroxypropyl-ThPP + CO2 (R00621, EC 1.2.4.2). Catalysed by 2-oxoglutarate dehydrogenase E1 component: sucA (CTA_0058). Then: 3-Carboxy-1-hydroxypropyl-ThPP + Enzyme N6-(lipoyl)lysine <=> [Dihydrolipoyllysine-residue succinyltransferase] S-succinyldihydrolipoyllysine + Thiamin diphosphate (R03316, EC 1.2.4.2). Catalysed by 2-oxoglutarate dehydrogenase E1 component: sucA. Alternatively: 2-Oxoglutarate + Enzyme N6-(lipoyl)lysine <=> [Dihydrolipoyllysine-residue succinyltransferase] S-succinyldihydrolipoyllysine + CO2 (R01700, EC 1.2.4.2). Catalysed by 2-oxoglutarate dehydrogenase E1 component: sucA.
Step 2: [Dihydrolipoyllysine-residue succinyltransferase] S-succinyldihydrolipoyllysine <=> Succinyl-CoA + Enzyme N6-(dihydrolipoyl)lysine. Succinyl-CoA + Enzyme N6-(dihydrolipoyl)lysine <=> CoA + [Dihydrolipoyllysine-residue succinyltransferase] S-succinyldihydrolipoyllysine (R02570, EC 2.3.1.61). Catalysed by 2-oxoglutarate dehydrogenase E2 component (dihydrolipoamide succinyltransferase): sucB_2 (CTA_0435), sucB_1 (CTA_0059).
Step 3: Enzyme N6-(dihydrolipoyl)lysine <=> Enzyme N6-(lipoyl)lysine. Enzyme N6-(dihydrolipoyl)lysine + NAD+ <=> Enzyme N6-(lipoyl)lysine + NADH + H+ (R07618, EC 1.8.1.4). Catalysed by dihydrolipoyl dehydrogenase: lpdA (CTA_0607).
Step 4: Succinyl-CoA <=> Succinate. ATP + Succinate + CoA <=> ADP + Orthophosphate + Succinyl-CoA (R00405, EC 6.2.1.5). Catalysed by succinyl-CoA synthetase alpha subunit: sucD (CTA_0896); succinyl-CoA synthetase beta subunit: sucC (CTA_0895).
Step 5: Succinate <=> Fumarate. Quinone + Succinate <=> Hydroquinone + Fumarate (R02164, EC 1.3.5.1). Catalysed by succinate dehydrogenase flavoprotein subunit: sdhA (CTA_0642); succinate dehydrogenase iron-sulfur subunit: sdhB (CTA_0641); succinate dehydrogenase cytochrome b subunit: sdhC (CTA_0643).
Step 6: Fumarate <=> (S)-Malate. (S)-Malate <=> Fumarate + H2O (R01082, EC 4.2.1.2). Catalysed by fumarate hydratase, class II: fumC (CTA_0932).
Step 7: (S)-Malate <=> Oxaloacetate. (S)-Malate + NAD+ <=> Oxaloacetate + NADH + H+ (R00342, EC 1.1.1.37). Catalysed by malate dehydrogenase: mdhC (CTA_0410).

## Pyruvate oxidation, pyruvate => acetyl-CoA (module M00307, complete in this genome)
Step 1: Pyruvate + Thiamin diphosphate => 2-(alpha-Hydroxyethyl)thiamine diphosphate. Pyruvate + Thiamin diphosphate <=> 2-(alpha-Hydroxyethyl)thiamine diphosphate + CO2 (R00014, EC 1.2.4.1). Catalysed by pyruvate dehydrogenase E1 component subunit alpha: pdhA_1 (CTA_0267); pyruvate dehydrogenase E1 component subunit beta: pdhB (CTA_0268).
Step 2: 2-(alpha-Hydroxyethyl)thiamine diphosphate + Enzyme N6-(lipoyl)lysine <=> [Dihydrolipoyllysine-residue acetyltransferase] S-acetyldihydrolipoyllysine + Thiamin diphosphate (R03270, EC 1.2.4.1). Catalysed by pyruvate dehydrogenase E1 component subunit alpha: pdhA_1; pyruvate dehydrogenase E1 component subunit beta: pdhB.
Step 3: [Dihydrolipoyllysine-residue acetyltransferase] S-acetyldihydrolipoyllysine <=> Acetyl-CoA + Enzyme N6-(dihydrolipoyl)lysine. Acetyl-CoA + Enzyme N6-(dihydrolipoyl)lysine <=> CoA + [Dihydrolipoyllysine-residue acetyltransferase] S-acetyldihydrolipoyllysine (R02569, EC 2.3.1.12). Catalysed by pyruvate dehydrogenase E2 component (dihydrolipoyllysine-residue acetyltransferase): pdhC (CTA_0269).
- Alternative to steps 1-3: Pyruvate => Acetyl-CoA. Pyruvate + CoA + NAD+ <=> Acetyl-CoA + CO2 + NADH + H+ (R00209, EC 1.2.1.104). Catalysed by pyruvate dehydrogenase E1 component subunit alpha: pdhA_1; pyruvate dehydrogenase E1 component subunit beta: pdhB; dihydrolipoyl dehydrogenase: lpdA; pyruvate dehydrogenase E2 component (dihydrolipoyllysine-residue acetyltransferase): pdhC.
Step 4: Enzyme N6-(dihydrolipoyl)lysine <=> Enzyme N6-(lipoyl)lysine. Reaction R07618 (lpdA), as in step 3 of module M00011.

## Further reactions
- Oxaloacetate => Phosphoenolpyruvate. GTP + Oxaloacetate <=> GDP + Phosphoenolpyruvate + CO2 (R00431, EC 4.1.1.32). Catalysed by phosphoenolpyruvate carboxykinase (GTP): pckA (CTA_0772).
- Oxaloacetate => Phosphoenolpyruvate. ITP + Oxaloacetate <=> IDP + Phosphoenolpyruvate + CO2 (R00726, EC 4.1.1.32). Catalysed by phosphoenolpyruvate carboxykinase (GTP): pckA.

## Modules complete in this genome
- Citrate cycle, second carbon oxidation, 2-oxoglutarate => oxaloacetate (M00011)
- Pyruvate oxidation, pyruvate => acetyl-CoA (M00307)
